One subsystem of SRR9274842.asm1 (Gibbons-Lab/2021_microbiome_course_data), a genome-scale metabolic model of an organism or community that the file does not name: 6 reactions and 4 genes.
The model file names no subsystems; reactions are grouped by the subsystem or pathway that their identifiers have in BiGG, VMH, KEGG or MetaCyc, so a group may be only a fragment of its pathway.

reaction | equation | compartment | EC | gene rule | PMID
HMEDS | 2-C-methyl-D-erythritol 2,4-cyclodiphosphate + 2 Reduced ferredoxin => 2 Oxidized ferredoxin + H2O + Hmbpp c | cytosol | - | k141_452_53 | -
HMEDR | 2 H+ + Hmbpp c + Nicotinamide adenine dinucleotide - reduced => H2O + Isopentenyl diphosphate + Nicotinamide adenine dinucleotide | cytosol | - | k141_364_253 | -
Decaprenyl synthase | Farnesyl diphosphate + 7 Isopentenyl diphosphate => All trans Decaprenyl diphosphate + 7 Diphosphate | cytosol | 2.5.1.91 | k141_105_14 or k141_181_30 | -
Undecaprenyl-diphosphate synthase | All trans Decaprenyl diphosphate + Isopentenyl diphosphate + H+ => Diphosphate + Undecaprenyl diphosphate | cytosol | - | k141_105_14 | -
IPDPUDCT | Geranylgeranyl diphosphate + 7 Isopentenyl diphosphate + H+ => 7 Diphosphate + Undecaprenyl diphosphate | cytosol | - | k141_105_14 | -
2C-methyl-D-erythritol 2,4 cyclodiphosphate dehydratase | 2-C-methyl-D-erythritol 2,4-cyclodiphosphate + H+ => 1-hydroxy-2-methyl-2-(E)-butenyl 4-diphosphate + H2O | cytosol | - | k141_452_53 | -

Subsystem: Polyprenyl Metabolism